One subsystem of m9-EX_cit_e:7.44Context_Model (extrevaro/e-merlin), a genome-scale metabolic model of Pseudomonas putida KT2440: 17 reactions and 20 genes.
The model file names no subsystems; reactions are grouped by the subsystem or pathway that their identifiers have in BiGG, VMH, KEGG or MetaCyc, so a group may be only a fragment of its pathway.

1. L Aspartate 3 hydroxylase
   2-Oxoglutarate + L-Aspartate + O2 → Erythro 3 HydroxyL aspartate + CO2 + Succinate  (cytosol)
   Genes: PP_4222

2. Ferribactin synthase  P putida specific
   L-2,4-Diaminobutanoate + Erythro 3 HydroxyL aspartate + L-Aspartate + Glycine + N5 hydroxyL ornithine + Ornithine + L-Serine → Ferribactin Pputida KT2440 specific + 6 H2O  (cytosol)
   Genes: PP_4219 and PP_4220 and PP_4221 and PP_4243

3. Ferredoxin oxidoreductase
   2 Ferredoxin oxided form 2Fe 2S + H+ + NADP+ ⇌ 2 Ferredoxin oxided form 2Fe 2S + NADPH  (cytosol)
   Genes: PP_0847 and PP_4646

4. Ferredoxin oxidoreductase
   2 Ferredoxin oxided form 2Fe 2S + H+ + NAD+ ⇌ 2 Ferredoxin oxided form 2Fe 2S + NADH  (cytosol)
   Genes: PP_0847 and PP_4646

5. Ferredoxin oxidoreductase
   Ferredoxin (reduced form 4:2) + H+ + NADP+ ⇌ Ferredoxin (oxidized form 4:2) + NADPH  (cytosol)
   Genes: (PP_1625 and PP_1638) or (PP_1625 and PP_4646)

6. L ornithine 5 monooxygenase
   NADH + O2 + Ornithine → H2O + N5 hydroxyL ornithine + NAD+  (cytosol)
   Genes: PP_3796

7. Pyoverdine maduration I
   Ferribactin Pputida KT2440 specific → Pyoverdine precursor I  (periplasm)
   Genes: PP_4212 and PP_4214 and PP_4215

8. Pyoverdine maduration 2
   Pyoverdine precursor I → Pyoverdine P putida specific  (periplasm)
   Genes: PP_4213

9. Pyoverdine export system
   ATP C10H12N5O13P3 [cytosol] + H2O [cytosol] + Pyoverdine P putida specific [periplasm] → ADP C10H12N5O10P2 [cytosol] + H+ [cytosol] + Phosphate [cytosol] + Pyoverdine P putida specific [extracellular space]
   Genes: PP_4209 and PP_4210 and PP_4211

10. Ferric dicitrate chelation
   2 Citrate + Iron (Fe3+) ⇌ Fe(III)dicitrate  (cytosol)
   Genes: PP_s0001

11. Ferric dicitrate reductase  frxr 42
   Ferredoxin (reduced form 4:2) + 2 Fe(III)dicitrate → 4 Citrate + Ferredoxin (oxidized form 4:2) + 2 Fe2+  (cytosol)
   Genes: PP_1638

12. Ferric dicitrate reductase  frxr 22
   Ferredoxin oxided form 2Fe 2S + Fe(III)dicitrate → 2 Citrate + Ferredoxin oxided form 2Fe 2S + Fe2+  (cytosol)
   Genes: PP_0847 and PP_4646

13. Ferric dicitrate reductase  fmn
   2 Fe(III)dicitrate + Reduced FMN → 4 Citrate + 2 Fe2+ + FMN C17H19N4O9P + 2 H+  (cytosol)
   Genes: PP_1638 or PP_4646

14. FMN reductase, EC 1.5.1.-, 1.5.1.38, 1.5.1.39
   FMN C17H19N4O9P + H+ + NADPH ⇌ Reduced FMN + NADP+  (cytosol)
   Genes: PP_1638

15. FMN reductase, EC 1.5.1.-, 1.5.1.38, 1.5.1.39
   FMN C17H19N4O9P + H+ + NADPH → Reduced FMN + NADP+  (cytosol)
   Genes: PP_0236 or PP_1638 or PP_4646

16. Ferric dicitrate reductase  flxr
   Fe(III)dicitrate + Flavodoxin reduced → 2 Citrate + Fe2+ + Flavodoxin semi oxidized  (cytosol)
   Genes: PP_1638 and PP_4628

17. Flavodoxin reductase (NADPH)
   2 Flavodoxin semi oxidized + NADPH → 2 Flavodoxin reduced + H+ + NADP+  (cytosol)
   Genes: PP_1638 and PP_4628

Subsystem: Iron uptake and metabolism